Tropane, piperidine and pyridine alkaloid biosynthesis in Lactobacillus salivarius (strain UCC118)
Subsystem of Path2Models BMID000000141757, a genome-scale metabolic model of Lactobacillus salivarius (strain UCC118). It holds 2 reactions and 4 genes.
The model assigns no subsystems; reactions are grouped by the KEGG pathway of their KEGG reaction, so a group may be only a fragment of its pathway. Arrows are two-way because the pipeline did not curate directions.

reaction | equation | compartment | EC | gene rule | PMID
MNXR32168_i: L-Phenylalanine:2-oxoglutarate aminotransferase | 2-oxoglutarate + L-phenylalanine ⇌ keto-phenylpyruvate + L-glutamate | intracellular | 2.6.1.1, 2.6.1.24, 2.6.1.42, 2.6.1.5, 2.6.1.57, 2.6.1.58, 2.6.1.60, 2.6.1.7, 2.6.1.9 | LSL_0307 or MetaCyc_GJDJ_333_MONOMER or MetaCyc_GJDJ_912_MONOMER or MetaCyc_GJDJ_761_MONOMER | -
MNXR8072_i: L-phenylalanine:pyruvate aminotransferase | pyruvate + L-phenylalanine ⇌ keto-phenylpyruvate + L-alanine zwitterion | intracellular | 2.6.1.58 | LSL_0307 | -